AAA278O22Balanced (celawson87/reverseEcology): De Novo Purine Biosynthesis
Organism: an organism or community that the file does not name
3 reactions and 5 genes.

- ATP + L-Aspartate + 5'-Phosphoribosyl-4-carboxy-5-aminoimidazole -> ADP + 2 H+ + Phosphate + SAICAR in the cytoplasm. 1-(5-Phosphoribosyl)-5-amino-4-carboxyimidazole:L-aspartate ligase (EC 6.3.2.6), encoded by kb|g.236177.CDS.282.
- ATP + H2O + L-Glutamine + N-Formyl-GAR -> ADP + H+ + Phosphate + L-Glutamate + 5'-Phosphoribosylformylglycinamidine in the cytoplasm. 5'-Phosphoribosylformylglycinamide:L-glutamine amido-ligase (EC 6.3.5.3), encoded by kb|g.236177.CDS.283 and kb|g.236177.CDS.285 and kb|g.236177.CDS.284.
- Glycine + ATP + 5-Phosphoribosylamine -> ADP + H+ + Phosphate + GAR in the cytoplasm. 5-Phospho-D-ribosylamine:glycine ligase (ADP-forming) (EC 6.3.4.13), encoded by kb|g.236177.CDS.280.